673548.0 (lanl/friendlyNets): adenosylcobalamin biosynthesis II (aerobic)
Organism: Comamonas terrae
3 reactions and 2 genes.
The model file names no subsystems; reactions are grouped by the subsystem or pathway that their identifiers have in BiGG, VMH, KEGG or MetaCyc, so a group may be only a fragment of its pathway.

- S-Adenosyl-L-methionine + UroporphyrinogenIII <-> Precorrin 1 + S-Adenosyl-homocysteine + H+ in the cytosol. S-adenosyl-L-methionine:uroporphyrinogen-III C-methyltransferase (EC 2.1.1.107), encoded by cobA.
- S-Adenosyl-L-methionine + Precorrin 1 <-> S-Adenosyl-homocysteine + Precorrin 2 in the cytosol. S-adenosyl-L-methionine:precorrin-1 C-methyltransferase (EC 2.1.1.107), encoded by cobA.
- O2 + FMNH2 <-> dialurate + H+ + D-Erythrose4-phosphate + Dimethylbenzimidazole in the cytosol. rxn41287_c0 (EC 1.13.11.79), encoded by WP_157081806.1 or WP_157081806.1.